One subsystem of Thermotoga maritima MSB8 (gregmedlock/community_modeling), a genome-scale metabolic model of Thermotoga maritima MSB8: 11 reactions and 9 genes.

1. 1-deoxy-D-xylulose 5-phosphate synthase, EC 2.2.1.7
   Glyceraldehyde 3-phosphate + H+ + Pyruvate → CO2 + 1-deoxy-D-xylulose 5-phosphate  (cytosol)
   Genes: TM1770

2. 1-deoxy-D-xylulose reductoisomerase, EC 1.1.1.267
   1-deoxy-D-xylulose 5-phosphate + H+ + NADPH ⇌ 2-C-methyl-D-erythritol 4-phosphate + NADP+  (cytosol)
   Genes: TM0889

3. 2-C-methyl-D-erythritol 4-phosphate cytidylyltransferase, EC 2.7.7.60
   2-C-methyl-D-erythritol 4-phosphate + CTP + H+ → 4-(cytidine 5'-diphospho)-2-C-methyl-D-erythritol + Diphosphate  (cytosol)
   Genes: TM1393

4. 4-(cytidine 5'-diphospho)-2-C-methyl-D-erythritol kinase, EC 2.7.1.148
   4-(cytidine 5'-diphospho)-2-C-methyl-D-erythritol + ATP → 2-phospho-4-(cytidine 5'-diphospho)-2-C-methyl-D-erythritol + ADP + H+  (cytosol)
   Genes: TM1383

5. 2-C-methyl-D-erythritol 2,4-cyclodiphosphate synthase, EC 4.6.1.12
   2-phospho-4-(cytidine 5'-diphospho)-2-C-methyl-D-erythritol → 2-C-methyl-D-erythritol 2,4-cyclodiphosphate + CMP  (cytosol)
   Genes: TM0647

6. 2C-methyl-D-erythritol 2,4 cyclodiphosphate dehydratase
   2-C-methyl-D-erythritol 2,4-cyclodiphosphate + NADH → 1-hydroxy-2-methyl-2-(E)-butenyl 4-diphosphate + H2O + NAD+  (cytosol)
   Genes: ispG

7. 1-hydroxy-2-methyl-2-(E)-butenyl 4-diphosphate reductase (ipdp), EC 1.17.1.2
   1-hydroxy-2-methyl-2-(E)-butenyl 4-diphosphate + H+ + NADH → H2O + Isopentenyl diphosphate + NAD+  (cytosol)
   Genes: TM1444

8. Dimethylallyltranstransferase, EC 2.5.1.1
   Dimethylallyl diphosphate + Isopentenyl diphosphate → Geranyl diphosphate + Diphosphate  (cytosol)
   Genes: TM0161

9. Geranyltranstransferase, EC 2.5.1.10
   Geranyl diphosphate + Isopentenyl diphosphate → Farnesyl diphosphate + Diphosphate  (cytosol)
   Genes: TM0161

10. Octaprenyl pyrophosphate synthase, EC 2.5.1.90
   Farnesyl diphosphate + 5 Isopentenyl diphosphate → All-trans-Octaprenyl diphosphate + 5 Diphosphate  (cytosol)
   Genes: TM1535

11. Isopentenyl-diphosphate D-isomerase, EC 5.3.3.2
   Isopentenyl diphosphate ⇌ Dimethylallyl diphosphate  (cytosol)

Subsystem: Terpenoid biosynthesis